bin10.mdl (vicru93/Community-scale-metabolic-modelling-in-AD): Reactions with no subsystem
Organism: an organism or community that the file does not name
81 reactions and 235 genes.

reaction | equation | compartment | EC | gene rule | PMID
rxn05250_c0: FACOAL160(ISO) | ATP + CoA + fa6 -> PPi + AMP + fa6coa | cytosol | 6.2.1.3 | bin10.fa_assembly.RAST.CDS.1261 and bin10.fa_assembly.RAST.CDS.1261_mRNA | -
rxn05457_c0: [Acyl-carrier-protein] acetyltransferase | CoA + Myristoyl-ACP <-> Myristoyl-CoA + ACP | cytosol | - | bin10.fa_assembly.RAST.CDS.1048 and bin10.fa_assembly.RAST.CDS.1048_mRNA | -
bio1_biomass: GramNegativeBiomass | 0.0121667 DNA + 0.544167 Protein + 0.191167 mRNA + 0.00160004 CoA + 0.00160004 ACP + 0.00160004 NAD + 0.00160004 NADP + 0.00160004 K+ + 0.00160004 Mg + 0.00160004 fe3 + 0.00160004 Ca2+ + 0.00160004 Cl- + 0.00160004 Co2+ + 0.00160004 Cu2+ + 0.00160004 FAD + 0.00160004 Fe2+ + 0.00160004 Mn2+ + 0.00160004 Sulfate + 0.00160004 Zn2+ + 0.00160004 Pyridoxal phosphate + 0.00160004 Riboflavin + 0.00160004 S-Adenosyl-L-methionine + 0.00160004 10-Formyltetrahydrofolate + 0.00160004 Tetrahydrofolate + 0.00160004 5-Methyltetrahydrofolate + 0.00160004 GSH + 0.00160004 Heme + 0.00160004 Siroheme + 0.00160004 Spermidine + 0.00160004 Putrescine + 0.00160004 TPP + 0.00160004 Ubiquinone-8 + 0.00160004 2-Demethylmenaquinone 8 + 0.00160004 Menaquinone 8 + 0.00160004 Calomide + 0.0248035 Stearoylcardiolipin (B. subtilis) + 0.0248035 Phosphatidylglycerol dioctadecanoyl + 0.0248035 phosphatidylethanolamine dioctadecanoyl + 0.0320793 Lauroyl-KDO2-lipid IV(A) + 0.0320793 Bactoprenyl diphosphate + 0.0320793 Peptidoglycan polymer (n subunits) + 40 ATP + 40 H2O -> 0.00160004 apo-ACP + 39.9984 Phosphate + 0.00160004 Dimethylbenzimidazole + 0.00160004 Cobinamide + 0.0320793 Peptidoglycan polymer (n-1 subunits) + 40 ADP + 40 H+ + Biomass | cytosol | - | - | -
rxn10195_c0: Teichoic acid (glucose substituted) export | Prenol-45n teichoic acid-glucose substituted + Peptidoglycan polymer (n-1 subunits) <-> H+ + Undecaprenylphosphate + glycerol teichoic acid (n=45), linked, glucose substituted | cytosol | 3.6.3.40 | bin10.fa_assembly.RAST.CDS.1784_mRNA and bin10.fa_assembly.RAST.CDS.1785 and bin10.fa_assembly.RAST.CDS.45_mRNA and bin10.fa_assembly.RAST.CDS.1785_mRNA and bin10.fa_assembly.RAST.CDS.45 and bin10.fa_assembly.RAST.CDS.1784 | -
rxn10194_c0: Teichoic acid (unsubstituted) export | Prenol-45n teichoic acid + Peptidoglycan polymer (n-1 subunits) <-> H+ + Undecaprenylphosphate + glycerol teichoic acid (n=45), linked, unsubstituted | cytosol | 3.6.3.40 | bin10.fa_assembly.RAST.CDS.1784_mRNA and bin10.fa_assembly.RAST.CDS.1785 and bin10.fa_assembly.RAST.CDS.45_mRNA and bin10.fa_assembly.RAST.CDS.1785_mRNA and bin10.fa_assembly.RAST.CDS.45 and bin10.fa_assembly.RAST.CDS.1784 | -
rxn10196_c0: Teichoic acid (D-alanine substituted) export | Prenol-45n teichoic acid-alanine substituted + Peptidoglycan polymer (n-1 subunits) <-> H+ + Undecaprenylphosphate + glycerol teichoic acid (n=45), linked, D-ala substituted | cytosol | 3.6.3.40 | bin10.fa_assembly.RAST.CDS.1784_mRNA and bin10.fa_assembly.RAST.CDS.1785 and bin10.fa_assembly.RAST.CDS.45_mRNA and bin10.fa_assembly.RAST.CDS.1785_mRNA and bin10.fa_assembly.RAST.CDS.45 and bin10.fa_assembly.RAST.CDS.1784 | -
rxn10199_c0: Peptidoglycan subunit synthesis | Undecaprenyl-diphospho-N-acetylmuramoyl--N-acetylglucosamine-L-ala-D-glu-meso-2-6-diaminopimeloyl-D-ala-D-ala + Peptidoglycan polymer (n-1 subunits) <-> Bactoprenyl diphosphate + Peptidoglycan polymer (n subunits) | cytosol | - | bin10.fa_assembly.RAST.CDS.1051 | -
rxn10254_c0: anteisoheptadecanoyl-Diacylglycerol kinase | ATP + 1,2-Dianteisoheptadecanoyl-sn-glycerol <-> ADP + 1,2-dianteisoheptadecanoyl-sn-glycerol 3-phosphate | cytosol | 2.7.1.107 | bin10.fa_assembly.RAST.CDS.1305 and bin10.fa_assembly.RAST.CDS.1305_mRNA | -
rxn10221_c0: anteisoheptadecanoyl-phosphatidate cytidylyltransferase | CTP + 1,2-dianteisoheptadecanoyl-sn-glycerol 3-phosphate -> PPi + H+ + CDP-1,2-dianteisoheptadecanoylglycerol | cytosol | 2.7.7.41 | bin10.fa_assembly.RAST.CDS.23_mRNA and bin10.fa_assembly.RAST.CDS.23 | -
rxn10260_c0: anteisoheptadecanoyl-CDPdiacylglycerol:sn-glycerol-3-phosphate 3-phosphatidyltransferase | Glycerol-3-phosphate + CDP-1,2-dianteisoheptadecanoylglycerol <-> CMP + Dianteisoheptadecanoylphosphatidylglycerophosphate | cytosol | 2.7.8.5 | bin10.fa_assembly.RAST.CDS.1429 and bin10.fa_assembly.RAST.CDS.1429_mRNA and bin10.fa_assembly.RAST.CDS.366_mRNA and bin10.fa_assembly.RAST.CDS.366 | -
rxn12846_c0: Gly-Phe aminopeptidase | H2O + Gly-Phe <-> Glycine + L-Phenylalanine | cytosol | 3.4.11.2 | (bin10.fa_assembly.RAST.CDS.925 and bin10.fa_assembly.RAST.CDS.925_mRNA) or (bin10.fa_assembly.RAST.CDS.162 and bin10.fa_assembly.RAST.CDS.162_mRNA) | -
rxn12641_c0: aminopeptidase | H2O + L-alanylglycine <-> Glycine + L-Alanine | cytosol | 3.4.13.18 | (bin10.fa_assembly.RAST.CDS.925 and bin10.fa_assembly.RAST.CDS.925_mRNA) or (bin10.fa_assembly.RAST.CDS.162 and bin10.fa_assembly.RAST.CDS.162_mRNA) | -
rxn12847_c0: Gly-Try aminopeptidase | H2O + Gly-Tyr <-> Glycine + L-Tyrosine | cytosol | 3.4.11.2 | (bin10.fa_assembly.RAST.CDS.925 and bin10.fa_assembly.RAST.CDS.925_mRNA) or (bin10.fa_assembly.RAST.CDS.162 and bin10.fa_assembly.RAST.CDS.162_mRNA) | -
rxn12646_c0: aminopeptidase | H2O + Gly-Gln <-> Glycine + L-Glutamine | cytosol | 3.4.13.18 | (bin10.fa_assembly.RAST.CDS.925 and bin10.fa_assembly.RAST.CDS.925_mRNA) or (bin10.fa_assembly.RAST.CDS.162 and bin10.fa_assembly.RAST.CDS.162_mRNA) | -
rxn12844_c0: Gly-Cys aminopeptidase | H2O + Gly-Cys <-> Glycine + L-Cysteine | cytosol | 3.4.11.2 | (bin10.fa_assembly.RAST.CDS.925 and bin10.fa_assembly.RAST.CDS.925_mRNA) or (bin10.fa_assembly.RAST.CDS.162 and bin10.fa_assembly.RAST.CDS.162_mRNA) | -
rxn05296_c0: Protein synthesis (B. subtilis) | 0.388589 L-Glutamate + 27.685 H2O + 35.595 ATP + 0.904338 Glycine + 0.759012 L-Alanine + 0.506271 L-Lysine + 0.356206 L-Aspartate + 0.437557 L-Arginine + 0.388589 L-Glutamine + 0.318295 L-Serine + 0.226677 L-Methionine + 0.0837204 L-Tryptophan + 0.274066 L-Phenylalanine + 0.21404 L-Tyrosine + 0.135058 L-Cysteine + 0.665814 L-Leucine + 0.140587 L-Histidine + 0.326983 L-Proline + 0.356206 L-Asparagine + 0.624744 L-Valine + 0.374372 L-Threonine + 0.428869 L-Isoleucine -> Protein + 35.595 ADP + 35.595 Phosphate + 35.595 H+ | cytosol | - | bin10.fa_assembly.RAST.CDS.1996 and bin10.fa_assembly.RAST.CDS.910_mRNA and bin10.fa_assembly.RAST.CDS.181_mRNA and bin10.fa_assembly.RAST.CDS.200 and bin10.fa_assembly.RAST.CDS.60 and bin10.fa_assembly.RAST.CDS.238_mRNA and bin10.fa_assembly.RAST.CDS.1707_mRNA and bin10.fa_assembly.RAST.CDS.340 and bin10.fa_assembly.RAST.CDS.918 and bin10.fa_assembly.RAST.CDS.917 and bin10.fa_assembly.RAST.CDS.1085_mRNA and bin10.fa_assembly.RAST.CDS.1175_mRNA and bin10.fa_assembly.RAST.CDS.559 and bin10.fa_assembly.RAST.CDS.194 and bin10.fa_assembly.RAST.CDS.1914 and bin10.fa_assembly.RAST.CDS.1152 and bin10.fa_assembly.RAST.CDS.929 and bin10.fa_assembly.RAST.CDS.907_mRNA and bin10.fa_assembly.RAST.CDS.939 and bin10.fa_assembly.RAST.CDS.1737_mRNA and bin10.fa_assembly.RAST.CDS.165_mRNA and bin10.fa_assembly.RAST.CDS.568 and bin10.fa_assembly.RAST.CDS.918_mRNA and bin10.fa_assembly.RAST.CDS.238 and bin10.fa_assembly.RAST.CDS.907 and bin10.fa_assembly.RAST.CDS.929_mRNA and bin10.fa_assembly.RAST.CDS.1520 and bin10.fa_assembly.RAST.CDS.919 and bin10.fa_assembly.RAST.CDS.913 and bin10.fa_assembly.RAST.CDS.1487 and bin10.fa_assembly.RAST.CDS.908 and bin10.fa_assembly.RAST.CDS.906 and bin10.fa_assembly.RAST.CDS.941 and bin10.fa_assembly.RAST.CDS.912_mRNA and bin10.fa_assembly.RAST.CDS.1499_mRNA and bin10.fa_assembly.RAST.CDS.1499 and bin10.fa_assembly.RAST.CDS.198 and bin10.fa_assembly.RAST.CDS.910 and bin10.fa_assembly.RAST.CDS.1574_mRNA and bin10.fa_assembly.RAST.CDS.933 and bin10.fa_assembly.RAST.CDS.1037 and bin10.fa_assembly.RAST.CDS.921_mRNA and bin10.fa_assembly.RAST.CDS.913_mRNA and bin10.fa_assembly.RAST.CDS.148 and bin10.fa_assembly.RAST.CDS.1707 and bin10.fa_assembly.RAST.CDS.759_mRNA and bin10.fa_assembly.RAST.CDS.938 and bin10.fa_assembly.RAST.CDS.145 and bin10.fa_assembly.RAST.CDS.903 and bin10.fa_assembly.RAST.CDS.759 and bin10.fa_assembly.RAST.CDS.145_mRNA and bin10.fa_assembly.RAST.CDS.1040 and bin10.fa_assembly.RAST.CDS.1736_mRNA and bin10.fa_assembly.RAST.CDS.181 and bin10.fa_assembly.RAST.CDS.1521_mRNA and bin10.fa_assembly.RAST.CDS.902 and bin10.fa_assembly.RAST.CDS.148_mRNA and bin10.fa_assembly.RAST.CDS.908_mRNA and bin10.fa_assembly.RAST.CDS.905 and bin10.fa_assembly.RAST.CDS.915 and bin10.fa_assembly.RAST.CDS.559_mRNA and bin10.fa_assembly.RAST.CDS.922 and bin10.fa_assembly.RAST.CDS.165 and bin10.fa_assembly.RAST.CDS.60_mRNA and bin10.fa_assembly.RAST.CDS.1060_mRNA and bin10.fa_assembly.RAST.CDS.1174_mRNA and bin10.fa_assembly.RAST.CDS.920_mRNA and bin10.fa_assembly.RAST.CDS.904_mRNA and bin10.fa_assembly.RAST.CDS.920 and bin10.fa_assembly.RAST.CDS.1572_mRNA and bin10.fa_assembly.RAST.CDS.1036 and bin10.fa_assembly.RAST.CDS.1152_mRNA and bin10.fa_assembly.RAST.CDS.940 and bin10.fa_assembly.RAST.CDS.1033 and bin10.fa_assembly.RAST.CDS.164 and bin10.fa_assembly.RAST.CDS.568_mRNA and bin10.fa_assembly.RAST.CDS.368 and bin10.fa_assembly.RAST.CDS.914 and bin10.fa_assembly.RAST.CDS.1175 and bin10.fa_assembly.RAST.CDS.196_mRNA and bin10.fa_assembly.RAST.CDS.912 and bin10.fa_assembly.RAST.CDS.1574 and bin10.fa_assembly.RAST.CDS.922_mRNA and bin10.fa_assembly.RAST.CDS.1300 and bin10.fa_assembly.RAST.CDS.1271_mRNA and bin10.fa_assembly.RAST.CDS.1737 and bin10.fa_assembly.RAST.CDS.1736 and bin10.fa_assembly.RAST.CDS.1037_mRNA and bin10.fa_assembly.RAST.CDS.1572 and bin10.fa_assembly.RAST.CDS.1084 and bin10.fa_assembly.RAST.CDS.904 and bin10.fa_assembly.RAST.CDS.931 and bin10.fa_assembly.RAST.CDS.914_mRNA and bin10.fa_assembly.RAST.CDS.882 and bin10.fa_assembly.RAST.CDS.1034_mRNA and bin10.fa_assembly.RAST.CDS.1060 and bin10.fa_assembly.RAST.CDS.1487_mRNA and bin10.fa_assembly.RAST.CDS.1271 and bin10.fa_assembly.RAST.CDS.1034 and bin10.fa_assembly.RAST.CDS.911_mRNA and bin10.fa_assembly.RAST.CDS.916 and bin10.fa_assembly.RAST.CDS.200_mRNA and bin10.fa_assembly.RAST.CDS.1914_mRNA and bin10.fa_assembly.RAST.CDS.917_mRNA and bin10.fa_assembly.RAST.CDS.902_mRNA and bin10.fa_assembly.RAST.CDS.903_mRNA and bin10.fa_assembly.RAST.CDS.164_mRNA and bin10.fa_assembly.RAST.CDS.911 and bin10.fa_assembly.RAST.CDS.404 and bin10.fa_assembly.RAST.CDS.919_mRNA and bin10.fa_assembly.RAST.CDS.180_mRNA and bin10.fa_assembly.RAST.CDS.1174 and bin10.fa_assembly.RAST.CDS.1520_mRNA and bin10.fa_assembly.RAST.CDS.909 and bin10.fa_assembly.RAST.CDS.368_mRNA and bin10.fa_assembly.RAST.CDS.930 and bin10.fa_assembly.RAST.CDS.194_mRNA and bin10.fa_assembly.RAST.CDS.1300_mRNA and bin10.fa_assembly.RAST.CDS.928 and bin10.fa_assembly.RAST.CDS.930_mRNA and bin10.fa_assembly.RAST.CDS.1794 and bin10.fa_assembly.RAST.CDS.909_mRNA and bin10.fa_assembly.RAST.CDS.921 and bin10.fa_assembly.RAST.CDS.1794_mRNA and bin10.fa_assembly.RAST.CDS.1792 and bin10.fa_assembly.RAST.CDS.906_mRNA and bin10.fa_assembly.RAST.CDS.180 and bin10.fa_assembly.RAST.CDS.1085 and bin10.fa_assembly.RAST.CDS.1036_mRNA and bin10.fa_assembly.RAST.CDS.905_mRNA and bin10.fa_assembly.RAST.CDS.1033_mRNA and bin10.fa_assembly.RAST.CDS.915_mRNA and bin10.fa_assembly.RAST.CDS.196 and bin10.fa_assembly.RAST.CDS.340_mRNA and bin10.fa_assembly.RAST.CDS.1084_mRNA and bin10.fa_assembly.RAST.CDS.1521 and bin10.fa_assembly.RAST.CDS.933_mRNA | -
rxn12845_c0: Gly-Leu aminopeptidase | H2O + Gly-Leu <-> Glycine + L-Leucine | cytosol | 3.4.11.2 | (bin10.fa_assembly.RAST.CDS.925 and bin10.fa_assembly.RAST.CDS.925_mRNA) or (bin10.fa_assembly.RAST.CDS.162 and bin10.fa_assembly.RAST.CDS.162_mRNA) | -
rxn12635_c0: aminopeptidase | H2O + Gly-Met <-> Glycine + L-Methionine | cytosol | 3.4.13.18 | (bin10.fa_assembly.RAST.CDS.925 and bin10.fa_assembly.RAST.CDS.925_mRNA) or (bin10.fa_assembly.RAST.CDS.162 and bin10.fa_assembly.RAST.CDS.162_mRNA) | -
rxn12645_c0: methionyl aminopeptidase | H2O + gly-asn-L <-> Glycine + L-Asparagine | cytosol | - | (bin10.fa_assembly.RAST.CDS.925 and bin10.fa_assembly.RAST.CDS.925_mRNA) or (bin10.fa_assembly.RAST.CDS.162 and bin10.fa_assembly.RAST.CDS.162_mRNA) | -
rxn12636_c0: methionyl aminopeptidase | H2O + H+ + met-L-ala-L <-> L-Alanine + L-Methionine | cytosol | - | (bin10.fa_assembly.RAST.CDS.925 and bin10.fa_assembly.RAST.CDS.925_mRNA) or (bin10.fa_assembly.RAST.CDS.162 and bin10.fa_assembly.RAST.CDS.162_mRNA) | -
rxn12644_c0: methionyl aminopeptidase | H2O + ala-L-Thr-L <-> L-Alanine + L-Threonine | cytosol | - | (bin10.fa_assembly.RAST.CDS.925 and bin10.fa_assembly.RAST.CDS.925_mRNA) or (bin10.fa_assembly.RAST.CDS.162 and bin10.fa_assembly.RAST.CDS.162_mRNA) | -
rxn12639_c0: aminopeptidase | H2O + Ala-Gln <-> L-Alanine + L-Glutamine | cytosol | 3.4.13.18 | bin10.fa_assembly.RAST.CDS.162 and bin10.fa_assembly.RAST.CDS.162_mRNA | -
rxn12640_c0: methionyl aminopeptidase | H2O + ala-L-glu-L <-> L-Glutamate + L-Alanine | cytosol | - | (bin10.fa_assembly.RAST.CDS.925 and bin10.fa_assembly.RAST.CDS.925_mRNA) or (bin10.fa_assembly.RAST.CDS.162 and bin10.fa_assembly.RAST.CDS.162_mRNA) | -
rxn01210_c0: 10-Formyltetrahydrofolate:L-glutamate ligase (ADP-forming) | ATP + L-Glutamate + 10-Formyltetrahydrofolate -> ADP + Phosphate + H+ + 10-Formyl-THF-L-glutamate | cytosol | 6.3.2.12, 6.3.2.17 | bin10.fa_assembly.RAST.CDS.968 | -
rxn12633_c0: aminopeptidase | H2O + ala-L-asp-L <-> L-Alanine + L-Aspartate | cytosol | 3.4.13.18 | (bin10.fa_assembly.RAST.CDS.925 and bin10.fa_assembly.RAST.CDS.925_mRNA) or (bin10.fa_assembly.RAST.CDS.162 and bin10.fa_assembly.RAST.CDS.162_mRNA) | -
rxn12642_c0: aminopeptidase | H2O + Ala-His <-> L-Alanine + L-Histidine | cytosol | 3.4.13.18 | (bin10.fa_assembly.RAST.CDS.925 and bin10.fa_assembly.RAST.CDS.925_mRNA) or (bin10.fa_assembly.RAST.CDS.162 and bin10.fa_assembly.RAST.CDS.162_mRNA) | -
rxn05386_c0: 5-methyl-3-hydroxy-hexanoyl-ACP hydro-lyase | 5-methyl-3-hydroxy-hexanoyl-ACP <-> H2O + 5-methyl-trans-hex-2-enoyl-ACP | cytosol | 4.2.1.0 | bin10.fa_assembly.RAST.CDS.1044 and bin10.fa_assembly.RAST.CDS.1044_mRNA | -
rxn05390_c0: 7-methyl-3-hydroxy-octanoyl-ACP hydro-lyase | 7-methyl-3-hydroxy-octanoyl-ACP <-> H2O + 7-methyl-trans-oct-2-enoyl-ACP | cytosol | 4.2.1.0 | bin10.fa_assembly.RAST.CDS.1044 and bin10.fa_assembly.RAST.CDS.1044_mRNA | -
rxn00460_c0: UTP:pyruvate 2-O-phosphotransferase | Pyruvate + UTP -> UDP + Phosphoenolpyruvate + H+ | cytosol | 2.7.1.40 | bin10.fa_assembly.RAST.CDS.958 and bin10.fa_assembly.RAST.CDS.958_mRNA | -
rxn10060_c0: NAD kinase (dTTP) | NAD + TTP -> NADP + H+ + dTDP | cytosol | 2.7.1.23 | bin10.fa_assembly.RAST.CDS.711 and bin10.fa_assembly.RAST.CDS.711_mRNA | -
rxn12638_c0: methionyl aminopeptidase | H2O + gly-pro-L -> Glycine + L-Proline | cytosol | - | (bin10.fa_assembly.RAST.CDS.925 and bin10.fa_assembly.RAST.CDS.925_mRNA) or (bin10.fa_assembly.RAST.CDS.162 and bin10.fa_assembly.RAST.CDS.162_mRNA) | -
rxn05248_c0: FACOAL150(anteiso) | ATP + CoA + fa4 -> PPi + AMP + fa4coa | cytosol | 6.2.1.3 | bin10.fa_assembly.RAST.CDS.1261 and bin10.fa_assembly.RAST.CDS.1261_mRNA | -
rxn10256_c0: isopentadecanoyl-Diacylglycerol kinase | ATP + 1,2-Diisopentadecanoyl-sn-glycerol <-> ADP + 1,2-diisopentadecanoyl-sn-glycerol 3-phosphate | cytosol | 2.7.1.107 | bin10.fa_assembly.RAST.CDS.1305 and bin10.fa_assembly.RAST.CDS.1305_mRNA | -
rxn10223_c0: isopentadecanoyl-phosphatidate cytidylyltransferase | CTP + 1,2-diisopentadecanoyl-sn-glycerol 3-phosphate -> PPi + H+ + CDP-1,2-diisopentadecanoylglycerol | cytosol | 2.7.7.41 | bin10.fa_assembly.RAST.CDS.23_mRNA and bin10.fa_assembly.RAST.CDS.23 | -
rxn10262_c0: isopentadecanoyl-CDPdiacylglycerol:sn-glycerol-3-phosphate 3-phosphatidyltransferase | Glycerol-3-phosphate + CDP-1,2-diisopentadecanoylglycerol <-> CMP + Diisopentadecanoylphosphatidylglycerophosphate | cytosol | 2.7.8.5 | bin10.fa_assembly.RAST.CDS.1429 and bin10.fa_assembly.RAST.CDS.1429_mRNA and bin10.fa_assembly.RAST.CDS.366_mRNA and bin10.fa_assembly.RAST.CDS.366 | -
rxn06673_c0: Acetyl-CoA:carbon-dioxide ligase (ADP-forming) | Acetyl-CoA + Carboxybiotin-carboxyl-carrier protein -> Malonyl-CoA + Holo-[carboxylase] | cytosol | 6.4.1.2 | bin10.fa_assembly.RAST.CDS.1041 and bin10.fa_assembly.RAST.CDS.1041_mRNA and bin10.fa_assembly.RAST.CDS.1042 and bin10.fa_assembly.RAST.CDS.1988 and bin10.fa_assembly.RAST.CDS.1042_mRNA | -
rxn05398_c0: 11-methyl-3-hydroxy-dodecanoyl-ACP hydro-lyase | 11-methyl-3-hydroxy-dodecanoyl-ACP <-> H2O + 11-methyl-trans-dodec-2-enoyl-ACP | cytosol | 4.2.1.0 | bin10.fa_assembly.RAST.CDS.1044 and bin10.fa_assembly.RAST.CDS.1044_mRNA | -
rxn05381_c0: 14-methyl-3-hydroxy-hexa-decanoyl-ACP hydro-lyase | 14-methyl-3-hydroxy-hexa-decanoyl-ACP <-> H2O + 14-methyl-trans-hexa-dec-2-enoyl-ACP | cytosol | 4.2.1.0 | bin10.fa_assembly.RAST.CDS.1044 and bin10.fa_assembly.RAST.CDS.1044_mRNA | -
rxn12643_c0: aminopeptidase | H2O + Ala-Leu -> L-Alanine + L-Leucine | cytosol | 3.4.13.18 | (bin10.fa_assembly.RAST.CDS.925 and bin10.fa_assembly.RAST.CDS.925_mRNA) or (bin10.fa_assembly.RAST.CDS.162 and bin10.fa_assembly.RAST.CDS.162_mRNA) | -
rxn00411_c0: CTP:pyruvate 2-O-phosphotransferase | Pyruvate + CTP -> Phosphoenolpyruvate + H+ + CDP | cytosol | 2.7.1.40 | bin10.fa_assembly.RAST.CDS.958 and bin10.fa_assembly.RAST.CDS.958_mRNA | -
rxn05406_c0: 15-methyl-3-hydroxy-hexa-decanoyl-ACP hydro-lyase | 15-methyl-3-hydroxy-hexa-decanoyl-ACP <-> H2O + 15-methyl-trans-hexa-dec-2-enoyl-ACP | cytosol | 4.2.1.0 | bin10.fa_assembly.RAST.CDS.1044 and bin10.fa_assembly.RAST.CDS.1044_mRNA | -
rxn05251_c0: FACOAL170(anteiso) | ATP + CoA + fa12 -> PPi + AMP + fa12coa | cytosol | 6.2.1.3 | bin10.fa_assembly.RAST.CDS.1261 and bin10.fa_assembly.RAST.CDS.1261_mRNA | -
rxn03269_c0: dTDP-6-deoxy-L-mannose:NADP+ 4-oxidoreductase | NADP + GDP-L-rhamnose <-> NADPH + H+ + GDP-4-oxo-L-rhamnose | cytosol | 1.1.1.133 | bin10.fa_assembly.RAST.CDS.493_mRNA and bin10.fa_assembly.RAST.CDS.493 | -
rxn10258_c0: isohexadecanoyl-Diacylglycerol kinase | ATP + 1,2-Diisohexadecanoyl-sn-glycerol -> ADP + 1,2-diisohexadecanoyl-sn-glycerol 3-phosphate | cytosol | 2.7.1.107 | bin10.fa_assembly.RAST.CDS.1305 and bin10.fa_assembly.RAST.CDS.1305_mRNA | -
rxn10225_c0: isohexadecanoyl-phosphatidate cytidylyltransferase | CTP + 1,2-diisohexadecanoyl-sn-glycerol 3-phosphate -> PPi + H+ + CDP-1,2-diisohexadecanoylglycerol | cytosol | 2.7.7.41 | bin10.fa_assembly.RAST.CDS.23_mRNA and bin10.fa_assembly.RAST.CDS.23 | -
rxn10264_c0: isohexadecanoyl-CDPdiacylglycerol:sn-glycerol-3-phosphate 3-phosphatidyltransferase | Glycerol-3-phosphate + CDP-1,2-diisohexadecanoylglycerol <-> CMP + Diisohexadecanoylphosphatidylglycerophosphate | cytosol | 2.7.8.5 | bin10.fa_assembly.RAST.CDS.1429 and bin10.fa_assembly.RAST.CDS.1429_mRNA and bin10.fa_assembly.RAST.CDS.366_mRNA and bin10.fa_assembly.RAST.CDS.366 | -
rxn10253_c0: isoheptadecanoyl-Diacylglycerol kinase | ATP + 1,2-Diisoheptadecanoyl-sn-glycerol <-> ADP + 1,2-diisoheptadecanoyl-sn-glycerol 3-phosphate | cytosol | 2.7.1.107 | bin10.fa_assembly.RAST.CDS.1305 and bin10.fa_assembly.RAST.CDS.1305_mRNA | -
rxn10220_c0: isoheptadecanoyl-phosphatidate cytidylyltransferase | CTP + 1,2-diisoheptadecanoyl-sn-glycerol 3-phosphate -> PPi + H+ + CDP-1,2-diisoheptadecanoylglycerol | cytosol | 2.7.7.41 | bin10.fa_assembly.RAST.CDS.23_mRNA and bin10.fa_assembly.RAST.CDS.23 | -
rxn10259_c0: isoheptadecanoyl-CDPdiacylglycerol:sn-glycerol-3-phosphate 3-phosphatidyltransferase | Glycerol-3-phosphate + CDP-1,2-diisoheptadecanoylglycerol <-> CMP + Diisoheptadecanoylphosphatidylglycerophosphate | cytosol | 2.7.8.5 | bin10.fa_assembly.RAST.CDS.1429 and bin10.fa_assembly.RAST.CDS.1429_mRNA and bin10.fa_assembly.RAST.CDS.366_mRNA and bin10.fa_assembly.RAST.CDS.366 | -
rxn05373_c0: 10-methyl-3-hydroxy-dodecanoyl-ACP hydro-lyase | 10-methyl-3-hydroxy-dodecanoyl-ACP <-> H2O + 10-methyl-trans-dodec-2-enoyl-ACP | cytosol | 4.2.1.0 | bin10.fa_assembly.RAST.CDS.1044 and bin10.fa_assembly.RAST.CDS.1044_mRNA | -
rxn05460_c0: 3-Oxooctodecanoyl-ACP:malonyl-[acyl-carrier-protein] C-acyltransferase (decarboxylating) | hexadecanoyl-acp + Malonyl-acyl-carrierprotein- -> CO2 + ACP + 3-Oxooctodecanoyl-ACP | cytosol | 2.3.1.0 | bin10.fa_assembly.RAST.CDS.1046_mRNA and bin10.fa_assembly.RAST.CDS.1260_mRNA and bin10.fa_assembly.RAST.CDS.1260 and bin10.fa_assembly.RAST.CDS.1046 | -
rxn05461_c0: 3-Hydroxyoctodecanoyl-ACP:NADP+ oxidoreductase | NADPH + H+ + 3-Oxooctodecanoyl-ACP <-> NADP + 3-Hydroxyoctodecanoyl-ACP | cytosol | 1.1.1.0 | bin10.fa_assembly.RAST.CDS.1047 | -
rxn05462_c0: trans-Octodec-2-enoyl-ACP hydro-lyase | 3-Hydroxyoctodecanoyl-ACP <-> H2O + trans-Octodec-2-enoyl-ACP | cytosol | 4.2.1.0 | bin10.fa_assembly.RAST.CDS.1044 and bin10.fa_assembly.RAST.CDS.1044_mRNA | -
rxn10257_c0: anteisopentadecanoyl-Diacylglycerol kinase | ATP + 1,2-Dianteisopentadecanoyl-sn-glycerol <-> ADP + 1,2-dianteisopentadecanoyl-sn-glycerol 3-phosphate | cytosol | 2.7.1.107 | bin10.fa_assembly.RAST.CDS.1305 and bin10.fa_assembly.RAST.CDS.1305_mRNA | -
rxn10224_c0: anteisopentadecanoyl-phosphatidate cytidylyltransferase | CTP + 1,2-dianteisopentadecanoyl-sn-glycerol 3-phosphate -> PPi + H+ + CDP-1,2-dianteisopentadecanoylglycerol | cytosol | 2.7.7.41 | bin10.fa_assembly.RAST.CDS.23_mRNA and bin10.fa_assembly.RAST.CDS.23 | -
rxn10263_c0: anteisopentadecanoyl-CDPdiacylglycerol:sn-glycerol-3-phosphate 3-phosphatidyltransferase | Glycerol-3-phosphate + CDP-1,2-dianteisopentadecanoylglycerol <-> CMP + Dianteisopentadecanoylphosphatidylglycerophosphate | cytosol | 2.7.8.5 | bin10.fa_assembly.RAST.CDS.1429 and bin10.fa_assembly.RAST.CDS.1429_mRNA and bin10.fa_assembly.RAST.CDS.366_mRNA and bin10.fa_assembly.RAST.CDS.366 | -
rxn05294_c0: DNA synthesis | 0.516638 dATP + 0.516638 dGTP + 0.516638 dCTP + 0.516638 TTP -> DNA + 2.06655 PPi | cytosol | - | bin10.fa_assembly.RAST.CDS.1793_mRNA and bin10.fa_assembly.RAST.CDS.1993 and bin10.fa_assembly.RAST.CDS.392 and bin10.fa_assembly.RAST.CDS.392_mRNA and bin10.fa_assembly.RAST.CDS.1269 and bin10.fa_assembly.RAST.CDS.177_mRNA and bin10.fa_assembly.RAST.CDS.411 and bin10.fa_assembly.RAST.CDS.1482 and bin10.fa_assembly.RAST.CDS.27 and bin10.fa_assembly.RAST.CDS.1484 and bin10.fa_assembly.RAST.CDS.27_mRNA and bin10.fa_assembly.RAST.CDS.1994_mRNA and bin10.fa_assembly.RAST.CDS.1476 and bin10.fa_assembly.RAST.CDS.1994 and bin10.fa_assembly.RAST.CDS.172 and bin10.fa_assembly.RAST.CDS.722 and bin10.fa_assembly.RAST.CDS.411_mRNA and bin10.fa_assembly.RAST.CDS.108_mRNA and bin10.fa_assembly.RAST.CDS.1474_mRNA and bin10.fa_assembly.RAST.CDS.153 and bin10.fa_assembly.RAST.CDS.153_mRNA and bin10.fa_assembly.RAST.CDS.1223 and bin10.fa_assembly.RAST.CDS.722_mRNA and bin10.fa_assembly.RAST.CDS.1993_mRNA and bin10.fa_assembly.RAST.CDS.756_mRNA and bin10.fa_assembly.RAST.CDS.1482_mRNA and bin10.fa_assembly.RAST.CDS.1793 and bin10.fa_assembly.RAST.CDS.1476_mRNA and bin10.fa_assembly.RAST.CDS.1269_mRNA and bin10.fa_assembly.RAST.CDS.172_mRNA and bin10.fa_assembly.RAST.CDS.756 and bin10.fa_assembly.RAST.CDS.1223_mRNA and bin10.fa_assembly.RAST.CDS.177 and bin10.fa_assembly.RAST.CDS.108 and bin10.fa_assembly.RAST.CDS.1474 and bin10.fa_assembly.RAST.CDS.1484_mRNA | -
rxn05247_c0: FACOAL140(ISO) | ATP + CoA + fa1 -> PPi + AMP + fa1coa | cytosol | 6.2.1.3 | bin10.fa_assembly.RAST.CDS.1261 and bin10.fa_assembly.RAST.CDS.1261_mRNA | -
rxn05252_c0: FACOAL170(ISO) | ATP + CoA + fa11 -> PPi + AMP + fa11coa | cytosol | 6.2.1.3 | bin10.fa_assembly.RAST.CDS.1261 and bin10.fa_assembly.RAST.CDS.1261_mRNA | -
rxn05361_c0: 4-methyl-3-hydroxy-hexanoyl-ACP hydro-lyase | 4-methyl-3-hydroxy-hexanoyl-ACP <-> H2O + 4-methyl-trans-hex-2-enoyl-ACP | cytosol | 4.2.1.0 | bin10.fa_assembly.RAST.CDS.1044 and bin10.fa_assembly.RAST.CDS.1044_mRNA | -
rxn05249_c0: FACOAL150(ISO) | ATP + CoA + fa3 -> PPi + AMP + fa3coa | cytosol | 6.2.1.3 | bin10.fa_assembly.RAST.CDS.1261 and bin10.fa_assembly.RAST.CDS.1261_mRNA | -
rxn05740_c0: 1,4-alpha-glucan-branching enzyme | Phosphate + Glycogen <-> Glucose-1-phosphate + glycogen(n-1) | cytosol | - | bin10.fa_assembly.RAST.CDS.1460_mRNA and bin10.fa_assembly.RAST.CDS.1460 | -
rxn05295_c0: mRNA synthesis | 0.524496 ATP + 0.644609 GTP + 0.400378 CTP + 0.432409 UTP -> mRNA + 2.00189 PPi | cytosol | - | bin10.fa_assembly.RAST.CDS.932 and bin10.fa_assembly.RAST.CDS.1080_mRNA and bin10.fa_assembly.RAST.CDS.1609 and bin10.fa_assembly.RAST.CDS.1079_mRNA and bin10.fa_assembly.RAST.CDS.1498 and bin10.fa_assembly.RAST.CDS.1079 and bin10.fa_assembly.RAST.CDS.932_mRNA and bin10.fa_assembly.RAST.CDS.1080 and bin10.fa_assembly.RAST.CDS.1498_mRNA and bin10.fa_assembly.RAST.CDS.174_mRNA and bin10.fa_assembly.RAST.CDS.393 and bin10.fa_assembly.RAST.CDS.393_mRNA and bin10.fa_assembly.RAST.CDS.1609_mRNA and bin10.fa_assembly.RAST.CDS.174 | -
rxn10255_c0: isotetradecanoyl-Diacylglycerol kinase | ATP + 1,2-Diisotetradecanoyl-sn-glycerol <-> ADP + 1,2-diisotetradecanoyl-sn-glycerol 3-phosphate | cytosol | 2.7.1.107 | bin10.fa_assembly.RAST.CDS.1305 and bin10.fa_assembly.RAST.CDS.1305_mRNA | -
rxn10222_c0: isotetradecanoyl-phosphatidate cytidylyltransferase | CTP + 1,2-diisotetradecanoyl-sn-glycerol 3-phosphate -> PPi + H+ + CDP-1,2-diisotetradecanoylglycerol | cytosol | 2.7.7.41 | bin10.fa_assembly.RAST.CDS.23_mRNA and bin10.fa_assembly.RAST.CDS.23 | -
rxn10261_c0: isotetradecanoyl-CDPdiacylglycerol:sn-glycerol-3-phosphate 3-phosphatidyltransferase | Glycerol-3-phosphate + CDP-1,2-diisotetradecanoylglycerol <-> CMP + Diisotetradecanoylphosphatidylglycerophosphate | cytosol | 2.7.8.5 | bin10.fa_assembly.RAST.CDS.1429 and bin10.fa_assembly.RAST.CDS.1429_mRNA and bin10.fa_assembly.RAST.CDS.366_mRNA and bin10.fa_assembly.RAST.CDS.366 | -
rxn05759_c0: hydrogen:ferredoxin oxidoreductase | 2 H+ + 2 Reducedferredoxin <-> 2 Oxidizedferredoxin + H2 | cytosol | 1.12.7.2, 1.12.99.- | bin10.fa_assembly.RAST.CDS.1220 and bin10.fa_assembly.RAST.CDS.1220_mRNA | -
rxn14061_c0: trans,trans,cis-geranylgeranyl-diphosphate:isopentenyl-diphosphategeranylgeranylcistransferase | Isopentenyldiphosphate + trans,trans,cis-Geranylgeranyl diphosphate -> PPi + H+ + ditrans,dicis-Pentaprenyl diphosphate | cytosol | 2.5.1.31, 2.5.1.- | bin10.fa_assembly.RAST.CDS.22 and bin10.fa_assembly.RAST.CDS.22_mRNA | -
rxn14333_c0: ditrans,dicis-pentaprenyl-diphosphate:isopentenyl-diphosphatepentaprenylcistransferase | Isopentenyldiphosphate + ditrans,dicis-Pentaprenyl diphosphate -> PPi + H+ + ditrans,tricis-Hexaprenyl diphosphate | cytosol | 2.5.1.31, 2.5.1.- | bin10.fa_assembly.RAST.CDS.22 and bin10.fa_assembly.RAST.CDS.22_mRNA | -
rxn14334_c0: ditrans,tricis-hexaprenyl-diphosphate:isopentenyl-diphosphatehexaprenylcistransferase | Isopentenyldiphosphate + ditrans,tricis-Hexaprenyl diphosphate -> PPi + H+ + ditrans,tetracis-Heptaprenyl diphosphate | cytosol | 2.5.1.31, 2.5.1.- | bin10.fa_assembly.RAST.CDS.22 and bin10.fa_assembly.RAST.CDS.22_mRNA | -
rxn14040_c0: ditrans,tetracis-heptaprenyl-diphosphate:isopentenyl-diphosphateheptaprenylcistransferase | Isopentenyldiphosphate + ditrans,tetracis-Heptaprenyl diphosphate -> PPi + H+ + ditrans,pentacis-Octaprenyl diphosphate | cytosol | 2.5.1.31, 2.5.1.- | bin10.fa_assembly.RAST.CDS.22 and bin10.fa_assembly.RAST.CDS.22_mRNA | -
rxn14011_c0: ditrans,pentacis-octaprenyl-diphosphate:isopentenyl-diphosphateoctaprenylcistransferase | Isopentenyldiphosphate + ditrans,pentacis-Octaprenyl diphosphate -> PPi + H+ + ditrans,hexacis-Nonaprenyl diphosphate | cytosol | 2.5.1.31, 2.5.1.- | bin10.fa_assembly.RAST.CDS.22 and bin10.fa_assembly.RAST.CDS.22_mRNA | -
rxn13957_c0: ditrans,hexacis-nonaprenyl-diphosphate:isopentenyl-diphosphatenonaprenylcistransferase | Isopentenyldiphosphate + ditrans,hexacis-Nonaprenyl diphosphate -> PPi + H+ + all trans Decaprenyl diphosphate | cytosol | 2.5.1.31, 2.5.1.- | bin10.fa_assembly.RAST.CDS.22 and bin10.fa_assembly.RAST.CDS.22_mRNA | -
rxn05030_c0: di-trans,poly-cis-decaprenyl-diphosphate:isopentenyl-diphosphate undecaprenylcistransferase | Isopentenyldiphosphate + all trans Decaprenyl diphosphate -> PPi + H+ + Bactoprenyl diphosphate | cytosol | 2.5.1.31, 2.5.1.- | bin10.fa_assembly.RAST.CDS.22 and bin10.fa_assembly.RAST.CDS.22_mRNA | -
rxn04132_c0: rxn04132 | H2O + 5-Hydroxyisourate -> CO2 + H+ + (R)-Allantoin | cytosol | - | - | -
rxn04133_c0: rxn04133 | H2O + 5-Hydroxyisourate -> CO2 + H+ + Allantoin | cytosol | - | - | -
rxn23589_c0: RXN-13329 | NH3 + Glyoxalate -> H2O + Iminoglycine | cytosol | - | - | -
rxn12008_c0: rxn12008 | Isopentenyldiphosphate + all-trans-Heptaprenyl diphosphate -> Farnesylfarnesylgeraniol + PPi + H+ | cytosol | 2.5.1.- | - | -
rxn10336_c0: stearoyl-cardiolipin synthase | 2 Phosphatidylglycerol dioctadecanoyl -> Glycerol + Stearoylcardiolipin (B. subtilis) | cytosol | - | - | -
rxn10213_c0: stearoyl-1-acylglycerol-3-phosphate O-acyltransferase | 1-octadecanoyl-sn-glycerol 3-phosphate + H+ + strcoa -> CoA + 1,2-dioctadecanoyl-sn-glycerol 3-phosphate | cytosol | 2.3.1.51 | - | -
rxn10053_c0: phosphoribosylaminoimidazole carboxylase (ATP-dependent) | H2O + ATP + CO2 + AIR -> ADP + Phosphate + 2 H+ + 5'-Phosphoribosyl-4-carboxy-5-aminoimidazole | cytosol | - | - | -